One subsystem of Pseudomonas_SEED_model (gregmedlock/psy_recon), a genome-scale metabolic model of an organism or community that the file does not name: 20 reactions and 26 genes.
The model file names no subsystems; reactions are grouped by the subsystem or pathway that their identifiers have in BiGG, VMH, KEGG or MetaCyc, so a group may be only a fragment of its pathway.

- 2-Oxoglutarate + L-histidinol-phosphate ⇌ L-Glutamate + imidazole acetol-phosphate in the cytosol_0. 5-Amino-2-oxopentanoate:2-oxoglutarate aminotransferase (EC 2.6.1.9), encoded by AAO57886.1 and unknown gene.
- H2O + N-Formyl-L-glutamate ⇌ L-Glutamate + Formate in the cytosol_0. N-Formyl-L-glutamate amidohydrolase (EC 3.5.1.68), encoded by AAO58704.1.
- L-Glutamate + Formamide → H2O + N-Formimino-L-glutamate in the cytosol_0. N-Formimino-L-glutamate formiminohydrolase (EC 3.5.3.8), encoded by AAO58295.1.
- H2O + N-Formimino-L-glutamate ⇌ NH3 + N-Formyl-L-glutamate in the cytosol_0. N-Formimino-L-glutamate iminohydrolase (EC 3.5.3.13), encoded by AAO58597.1.
- L-Glutamate + 5-Formiminotetrahydrofolate ⇌ Tetrahydrofolate + N-Formimino-L-glutamate in the cytosol_0. 5-Formiminotetrahydrofolate:L-glutamate N-formiminotransferase (EC 2.1.2.5), encoded by AAO53732.1.
- H2O + N-Formyl-L-aspartate ⇌ L-Aspartate + Formate in the cytosol_0. N-Formyl-L-aspartate amidohydrolase (EC 3.5.1.15, 3.5.1.8), encoded by AAO56773.1.
- ATP + PRPP → PPi + H+ + Phosphoribosyl-ATP in the cytosol_0. 1 5 phospho D ribosyl ATP diphosphate phospho alpha D ribosyl transferase (EC 2.4.2.17), encoded by AAO58366.1 and unknown gene.
- H2O + Phosphoribosyl-ATP → PPi + 2 H+ + Phosphoribosyl-AMP in the cytosol_0. Phosphoribosyl-ATP pyrophosphohydrolase (EC 3.6.1.31), encoded by AAO58580.1 and AAO58579.1.
- H2O + Phosphoribosyl-AMP ⇌ phosphoribosylformiminoaicar-phosphate in the cytosol_0. 1-(5-phospho-D-ribosyl)-AMP 1,6-hydrolase (EC 3.5.4.19), encoded by AAO58580.1 and AAO58579.1.
- H+ + phosphoribosylformiminoaicar-phosphate ⇌ phosphoribulosylformimino-AICAR-phosphate in the cytosol_0. N 5 Phospho D ribosylformimino 5 amino 1 5 phospho D ribosyl 4 imidazolecarboxamide ketol isomerase (EC 5.3.1.16), encoded by AAO58761.1.
- L-Glutamine + phosphoribulosylformimino-AICAR-phosphate → L-Glutamate + 2 H+ + D-erythro-imidazol-glycerol-phosphate + AICAR in the cytosol_0. Imidazole-glycerol-3-phosphate synthase (EC 2.4.2.-, 4.1.3.-, 4.3.2.10), encoded by unknown gene and AAO58763.1.
- D-erythro-imidazol-glycerol-phosphate → H2O + imidazole acetol-phosphate in the cytosol_0. D-erythro-1-(Imidazol-4-yl)glycerol 3-phosphate hydro-lyase (EC 4.2.1.19), encoded by AAO58764.1 or AAO55939.1.
- H2O + L-histidinol-phosphate → Phosphate + L-Histidinol in the cytosol_0. L-Histidinol-phosphate phosphohydrolase (EC 3.1.3.15), encoded by AAO53740.1.
- NAD + L-Histidinol ⇌ NADH + H+ + L-Histidinal in the cytosol_0. L-Histidinol:NAD+ oxidoreductase (EC 1.1.1.23), encoded by AAO57887.1 or AAO57887.1.
- H2O + NAD + L-Histidinal → NADH + 2 H+ + L-Histidine in the cytosol_0. L-Histidinal:NAD+ oxidoreductase (EC 1.1.1.23), encoded by AAO57887.1 or AAO57887.1.
- L-Histidine → NH3 + Urocanate in the cytosol_0. L histidine ammonia lyase urocanate forming (EC 4.3.1.3), encoded by AAO58701.1 or AAO58700.1.
- H+ + 4-Imidazolone-5-propanoate ⇌ H2O + Urocanate in the cytosol_0. 4,5-Dihydro-4-oxo-5-imidazolepropanoate hydro-lyase (EC 4.2.1.49), encoded by AAO58696.1.
- H+ + L-Histidine ⇌ CO2 + Histamine in the cytosol_0. L histidine carboxy lyase histamine forming (EC 4.1.1.22, 4.1.1.28), encoded by AAO55028.1.
- H2O + H+ + 4-Imidazolone-5-propanoate → N-Formimino-L-glutamate in the cytosol_0. 4-imidazolone-5-propanoate amidohydrolase (EC 3.5.2.7), encoded by AAO58703.1.
- H2O + NAD + Imidazole acetaldehyde → NADH + 2 H+ + 4-Imidazoleacetate in the cytosol_0. Imidazole acetaldehyde:NAD+ oxidoreductase (EC 1.2.1.3), encoded by AAO55399.1 or AAO56175.1 or AAO54270.1 or AAO53646.1 or AAO56553.1 or AAO53962.1.

Genes: AAO57886.1, AAO58701.1, AAO58700.1, AAO58597.1, AAO58366.1, AAO53740.1, AAO57887.1, AAO58704.1, AAO58580.1, AAO58579.1, AAO58761.1, AAO58703.1, AAO56773.1, AAO58763.1, AAO55399.1, AAO56175.1, AAO54270.1, AAO53646.1, AAO56553.1, AAO53962.1, AAO58295.1, AAO58696.1, AAO55028.1, AAO58764.1, AAO55939.1, AAO53732.1

Subsystem: Histidine metabolism